Glycerophospholipid Metabolism in an organism or community that the file does not name
Subsystem of 1475-2859-12-118-s6 (pvilaca/metabolicmodels), a genome-scale metabolic model of an organism or community that the file does not name. It holds 55 reactions and 11 genes.

1. diacylglycerol kinase (n-C12:0)
   1,2-Diacyl-sn-glycerol (didodecanoyl, n-C12:0) + ATP -> ADP + H+ + 1,2-didodecanoyl-sn-glycerol 3-phosphate  (cytosol)
   Genes: CLJU_c08090

2. CDP-diacylglycerol synthetase (n-C12:0), EC 2.7.7.41
   CTP + H+ + 1,2-didodecanoyl-sn-glycerol 3-phosphate -> CDP-1,2-didodecanoylglycerol + Diphosphate  (cytosol)
   Genes: CLJU_c13170

3. Phosphatidylglycerol synthase (n-C12:0), EC 2.7.8.5
   CDP-1,2-didodecanoylglycerol + Glycerol 3-phosphate -> CMP + H+ + Phosphatidylglycerophosphate (didodecanoyl, n-C12:0)  (cytosol)
   Genes: CLJU_c13270

4. phosphatidylglycerol phosphate phosphatase (n-C14:0), EC 3.1.3.27
   H2O + Phosphatidylglycerophosphate (didodecanoyl, n-C12:0) -> Phosphatidylglycerol (didodecanoyl, n-C12:0) + Phosphate  (cytosol)

5. cardiolipin synthase (n-C12:0)
   2 Phosphatidylglycerol (didodecanoyl, n-C12:0) <-> cardiolipin (tetradodecanoyl, n-C12:0) + Glycerol  (cytosol)
   Genes: CLJU_c29040 or CLJU_c08890

6. cardiolipin synthase (n-C14:0)
   2 Phosphatidylglycerol (ditetradecanoyl, n-C14:0) <-> cardiolipin (tetratetradecanoyl, n-C14:0) + Glycerol  (cytosol)
   Genes: CLJU_c29040 or CLJU_c08890

7. cardiolipin synthase (n-C16:0)
   2 Phosphatidylglycerol (dihexadecanoyl, n-C16:0) <-> cardiolipin (tetrahexadecanoyl, n-C16:0) + Glycerol  (cytosol)
   Genes: CLJU_c29040 or CLJU_c08890

8. cardiolipin synthase (n-C16:1)
   2 Phosphatidylglycerol (dihexadec-9-enoyl, n-C16:1) <-> cardiolipin (tetrahexadec-9-enoyl, n-C16:1) + Glycerol  (cytosol)
   Genes: CLJU_c29040 or CLJU_c08890

9. cardiolipin synthase (n-C18:0)
   2 Phosphatidylglycerol (dioctadecanoyl, n-C18:0) <-> cardiolipin (tetraoctadecanoyl, n-C18:0) + Glycerol  (cytosol)
   Genes: CLJU_c29040 or CLJU_c08890

10. cardiolipin synthase (n-C18:1)
   2 Phosphatidylglycerol (dioctadec-11-enoyl, n-C18:1) <-> cardiolipin (tetraoctadec-11-enoyl, n-C18:1) + Glycerol  (cytosol)
   Genes: CLJU_c08890 or CLJU_c29040

11. Phosphatidylserine syntase (n-C12:0), EC 2.7.8.8
   CDP-1,2-didodecanoylglycerol + L-Serine -> CMP + H+ + phosphatidylserine (didodecanoyl, n-C12:0)  (cytosol)
   Genes: CLJU_c02910

12. Phosphatidylserine decarboxylase (n-C12:0), EC 4.1.1.65
   H+ + phosphatidylserine (didodecanoyl, n-C12:0) -> CO2 + phosphatidylethanolamine (didodecanoyl, n-C12:0)  (cytosol)
   Genes: CLJU_c00710

13. diacylglycerol kinase (n-C14:0)
   1,2-Diacyl-sn-glycerol (ditetradecanoyl, n-C14:0) + ATP -> ADP + H+ + 1,2-ditetradecanoyl-sn-glycerol 3-phosphate  (cytosol)
   Genes: CLJU_c08090

14. CDP-diacylglycerol synthetase (n-C14:0), EC 2.7.7.41
   CTP + H+ + 1,2-ditetradecanoyl-sn-glycerol 3-phosphate -> CDP-1,2-ditetradecanoylglycerol + Diphosphate  (cytosol)
   Genes: CLJU_c13170

15. Phosphatidylglycerol synthase (n-C14:0)
   CDP-1,2-ditetradecanoylglycerol + Glycerol 3-phosphate -> CMP + H+ + Phosphatidylglycerophosphate (ditetradecanoyl, n-C14:0)  (cytosol)
   Genes: CLJU_c13270

16. phosphatidylglycerol phosphate phosphatase (n-C14:0)
   H2O + Phosphatidylglycerophosphate (ditetradecanoyl, n-C14:0) -> Phosphatidylglycerol (ditetradecanoyl, n-C14:0) + Phosphate  (cytosol)

17. Phosphatidylserine syntase (n-C14:0)
   CDP-1,2-ditetradecanoylglycerol + L-Serine -> CMP + H+ + phosphatidylserine (ditetradecanoyl, n-C14:0)  (cytosol)
   Genes: CLJU_c02910

18. Phosphatidylserine decarboxylase (n-C14:0)
   H+ + phosphatidylserine (ditetradecanoyl, n-C14:0) -> CO2 + phosphatidylethanolamine (ditetradecanoyl, n-C14:0)  (cytosol)
   Genes: CLJU_c00710

19. diacylglycerol kinase (n-C16:0), EC 2.7.1.107
   1,2-Diacyl-sn-glycerol (dihexadecanoyl, n-C16:0) + ATP -> ADP + H+ + 1,2-dihexadecanoyl-sn-glycerol 3-phosphate  (cytosol)
   Genes: CLJU_c08090

20. CDP-diacylglycerol synthetase (n-C16:0), EC 2.7.7.41
   CTP + H+ + 1,2-dihexadecanoyl-sn-glycerol 3-phosphate -> CDP-1,2-dihexadecanoylglycerol + Diphosphate  (cytosol)
   Genes: CLJU_c13170

21. Phosphatidylglycerol synthase (n-C16:0), EC 2.7.8.5
   CDP-1,2-dihexadecanoylglycerol + Glycerol 3-phosphate -> CMP + H+ + Phosphatidylglycerophosphate (dihexadecanoyl, n-C16:0)  (cytosol)
   Genes: CLJU_c13270

22. phosphatidylglycerol phosphate phosphatase (n-C16:0), EC 3.1.3.27
   H2O + Phosphatidylglycerophosphate (dihexadecanoyl, n-C16:0) -> Phosphatidylglycerol (dihexadecanoyl, n-C16:0) + Phosphate  (cytosol)

23. Phosphatidylserine syntase (n-C16:0), EC 2.7.8.8
   CDP-1,2-dihexadecanoylglycerol + L-Serine -> CMP + H+ + phosphatidylserine (dihexadecanoyl, n-C16:0)  (cytosol)
   Genes: CLJU_c02910

24. Phosphatidylserine decarboxylase (n-C16:0), EC 4.1.1.65
   H+ + phosphatidylserine (dihexadecanoyl, n-C16:0) -> CO2 + phosphatidylethanolamine (dihexadecanoyl, n-C16:0)  (cytosol)
   Genes: CLJU_c00710

25. diacylglycerol kinase (n-C16:1)
   1,2-Diacyl-sn-glycerol (dihexadec-9-enoyl, n-C16:1) + ATP -> ADP + H+ + 1,2-dihexadec-9-enoyl-sn-glycerol 3-phosphate  (cytosol)
   Genes: CLJU_c08090

26. CDP-diacylglycerol synthetase (n-C16:1), EC 2.7.7.41
   CTP + H+ + 1,2-dihexadec-9-enoyl-sn-glycerol 3-phosphate -> CDP-1,2-dihexadec-9-enoylglycerol + Diphosphate  (cytosol)
   Genes: CLJU_c13170

27. Phosphatidylglycerol synthase (n-C16:1), EC 2.7.8.5
   CDP-1,2-dihexadec-9-enoylglycerol + Glycerol 3-phosphate -> CMP + H+ + Phosphatidylglycerophosphate (dihexadec-9-enoyl, n-C16:1)  (cytosol)
   Genes: CLJU_c13270

28. phosphatidylglycerol phosphate phosphatase (n-C16:1), EC 3.1.3.27
   H2O + Phosphatidylglycerophosphate (dihexadec-9-enoyl, n-C16:1) -> Phosphatidylglycerol (dihexadec-9-enoyl, n-C16:1) + Phosphate  (cytosol)

29. Phosphatidylserine syntase (n-C16:1), EC 2.7.8.8
   CDP-1,2-dihexadec-9-enoylglycerol + L-Serine -> CMP + H+ + phosphatidylserine (dihexadec-9-enoyl, n-C16:1)  (cytosol)
   Genes: CLJU_c02910

30. Phosphatidylserine decarboxylase (n-C16:1), EC 4.1.1.65
   H+ + phosphatidylserine (dihexadec-9-enoyl, n-C16:1) -> CO2 + phosphatidylethanolamine (dihexadec-9enoyl, n-C16:1)  (cytosol)
   Genes: CLJU_c00710

31. diacylglycerol kinase (n-C18:0)
   1,2-Diacyl-sn-glycerol (dioctadecanoyl, n-C18:0) + ATP -> ADP + H+ + 1,2-dioctadecanoyl-sn-glycerol 3-phosphate  (cytosol)
   Genes: CLJU_c08090

32. CDP-diacylglycerol synthetase (n-C18:0), EC 2.7.7.41
   CTP + H+ + 1,2-dioctadecanoyl-sn-glycerol 3-phosphate -> CDP-1,2-dioctadecanoylglycerol + Diphosphate  (cytosol)
   Genes: CLJU_c13170

33. Phosphatidylglycerol synthase (n-C18:0), EC 2.7.8.5
   CDP-1,2-dioctadecanoylglycerol + Glycerol 3-phosphate -> CMP + H+ + Phosphatidylglycerophosphate (dioctadecanoyl, n-C18:0)  (cytosol)
   Genes: CLJU_c13270

34. phosphatidylglycerol phosphate phosphatase (n-C18:0), EC 3.1.3.27
   H2O + Phosphatidylglycerophosphate (dioctadecanoyl, n-C18:0) -> Phosphatidylglycerol (dioctadecanoyl, n-C18:0) + Phosphate  (cytosol)

35. Phosphatidylserine syntase (n-C18:0), EC 2.7.8.8
   CDP-1,2-dioctadecanoylglycerol + L-Serine -> CMP + H+ + phosphatidylserine (dioctadecanoyl, n-C18:0)  (cytosol)
   Genes: CLJU_c02910

36. Phosphatidylserine decarboxylase (n-C18:0), EC 4.1.1.65
   H+ + phosphatidylserine (dioctadecanoyl, n-C18:0) -> CO2 + phosphatidylethanolamine (dioctadecanoyl, n-C18:0)  (cytosol)
   Genes: CLJU_c00710

37. diacylglycerol kinase (n-C18:1)
   1,2-Diacyl-sn-glycerol (dioctadec-11-enoyl, n-C18:1) + ATP -> ADP + H+ + 1,2-dioctadec-11-enoyl-sn-glycerol 3-phosphate  (cytosol)
   Genes: CLJU_c08090

38. CDP-diacylglycerol synthetase (n-C18:1), EC 2.7.7.41
   CTP + H+ + 1,2-dioctadec-11-enoyl-sn-glycerol 3-phosphate -> CDP-1,2-dioctadec-11-enoylglycerol + Diphosphate  (cytosol)
   Genes: CLJU_c13170

39. Phosphatidylglycerol synthase (n-C18:1), EC 2.7.8.5
   CDP-1,2-dioctadec-11-enoylglycerol + Glycerol 3-phosphate -> CMP + H+ + Phosphatidylglycerophosphate (dioctadec-11-enoyl, n-C18:1)  (cytosol)
   Genes: CLJU_c13270

40. phosphatidylglycerol phosphate phosphatase (n-C18:1), EC 3.1.3.27
   H2O + Phosphatidylglycerophosphate (dioctadec-11-enoyl, n-C18:1) -> Phosphatidylglycerol (dioctadec-11-enoyl, n-C18:1) + Phosphate  (cytosol)

41. Phosphatidylserine syntase (n-C18:1), EC 2.7.8.8
   CDP-1,2-dioctadec-11-enoylglycerol + L-Serine -> CMP + H+ + phosphatidylserine (dioctadec-11-enoyl, n-C18:1)  (cytosol)
   Genes: CLJU_c02910

42. Phosphatidylserine decarboxylase (n-C18:1), EC 4.1.1.65
   H+ + phosphatidylserine (dioctadec-11-enoyl, n-C18:1) -> CO2 + phosphatidylethanolamine (dioctadec-11-enoyl, n-C18:1)  (cytosol)
   Genes: CLJU_c00710

43. glycerol-3-phosphate acyltransferase (C12:0), EC 2.3.1.15
   Dodecanoyl-ACP (n-C12:0ACP) + Glycerol 3-phosphate -> 1-dodecanoyl-sn-glycerol 3-phosphate + acyl carrier protein  (cytosol)
   Genes: CLJU_c12810

44. 1-tetradecanoyl-sn-glycerol 3-phosphate O-acyltransferase (n-C12:0), EC 2.3.1.51
   1-dodecanoyl-sn-glycerol 3-phosphate + Dodecanoyl-ACP (n-C12:0ACP) -> acyl carrier protein + 1,2-didodecanoyl-sn-glycerol 3-phosphate  (cytosol)
   Genes: CLJU_c39280 or CLJU_c06600

45. glycerol-3-phosphate acyltransferase (C14:0), EC 2.3.1.15
   Glycerol 3-phosphate + Myristoyl-ACP (n-C14:0ACP) -> 1-tetradecanoyl-sn-glycerol 3-phosphate + acyl carrier protein  (cytosol)
   Genes: CLJU_c12810

46. 1-tetradecanoyl-sn-glycerol 3-phosphate O-acyltransferase (n-C14:0), EC 2.3.1.51
   1-tetradecanoyl-sn-glycerol 3-phosphate + Myristoyl-ACP (n-C14:0ACP) -> acyl carrier protein + 1,2-ditetradecanoyl-sn-glycerol 3-phosphate  (cytosol)
   Genes: CLJU_c39280 or CLJU_c06600

47. glycerol-3-phosphate acyltransferase (C16:0), EC 2.3.1.15
   Glycerol 3-phosphate + Palmitoyl-ACP (n-C16:0ACP) -> 1-hexadecanoyl-sn-glycerol 3-phosphate + acyl carrier protein  (cytosol)
   Genes: CLJU_c12810

48. 1-hexadecanoyl-sn-glycerol 3-phosphate O-acyltransferase (n-C16:0), EC 2.3.1.51
   1-hexadecanoyl-sn-glycerol 3-phosphate + Palmitoyl-ACP (n-C16:0ACP) -> acyl carrier protein + 1,2-dihexadecanoyl-sn-glycerol 3-phosphate  (cytosol)
   Genes: CLJU_c39280 or CLJU_c06600

49. glycerol-3-phosphate acyltransferase (C16:1), EC 2.3.1.15
   Glycerol 3-phosphate + cis-hexadec-9-enoyl-[acyl-carrier protein] (n-C16:1) -> 1-hexadec-9-enoyl-sn-glycerol 3-phosphate + acyl carrier protein  (cytosol)
   Genes: CLJU_c12810

50. 1-hexadec-7-enoyl-sn-glycerol 3-phosphate O-acyltransferase (n-C16:1), EC 2.3.1.51
   1-hexadec-9-enoyl-sn-glycerol 3-phosphate + cis-hexadec-9-enoyl-[acyl-carrier protein] (n-C16:1) -> acyl carrier protein + 1,2-dihexadec-9-enoyl-sn-glycerol 3-phosphate  (cytosol)
   Genes: CLJU_c06600 or CLJU_c39280

51. glycerol-3-phosphate acyltransferase (C18:0), EC 2.3.1.15
   Glycerol 3-phosphate + Octadecanoyl-ACP (n-C18:0ACP) -> 1-octadecanoyl-sn-glycerol 3-phosphate + acyl carrier protein  (cytosol)
   Genes: CLJU_c12810

52. 1-octadecanoyl-sn-glycerol 3-phosphate O-acyltransferase (n-C18:0), EC 2.3.1.51
   1-octadecanoyl-sn-glycerol 3-phosphate + Octadecanoyl-ACP (n-C18:0ACP) -> acyl carrier protein + 1,2-dioctadecanoyl-sn-glycerol 3-phosphate  (cytosol)
   Genes: CLJU_c06600 or CLJU_c39280

53. glycerol-3-phosphate acyltransferase (C18:1), EC 2.3.1.15
   Glycerol 3-phosphate + cis-octadec-11-enoyl-[acyl-carrier protein] (n-C18:1) -> 1-octadec-11-enoyl-sn-glycerol 3-phosphate + acyl carrier protein  (cytosol)
   Genes: CLJU_c12810

54. 1-octadec-7-enoyl-sn-glycerol 3-phosphate O-acyltransferase (n-C18:1), EC 2.3.1.51
   1-octadec-11-enoyl-sn-glycerol 3-phosphate + cis-octadec-11-enoyl-[acyl-carrier protein] (n-C18:1) -> acyl carrier protein + 1,2-dioctadec-11-enoyl-sn-glycerol 3-phosphate  (cytosol)
   Genes: CLJU_c06600 or CLJU_c39280

55. glycerol-3-phosphate dehydrogenase (NADP), EC 1.1.1.94
   Glycerol 3-phosphate + NADP+ <-> Dihydroxyacetone phosphate + H+ + NADPH  (cytosol)
   Genes: CLJU_c12480

Genes: CLJU_c39280, CLJU_c06600, CLJU_c29040, CLJU_c08890, CLJU_c08090, CLJU_c13170, CLJU_c12810, CLJU_c12480, CLJU_c13270, CLJU_c00710, CLJU_c02910